G_Biosynthesis of unsaturated fatty acids in an organism or community that the file does not name
Subsystem of H. lacustris v0.0.1 (asaldivar93/haematococcus_lacustris), a genome-scale metabolic model of an organism or community that the file does not name. It holds 12 reactions and 7 genes.

- Malonyl-CoA + Palmitoyl-CoA (n-C16:0CoA) => 3-Oxooctadecanoyl-CoA + CO2 + CoA in the cytoplasm. 3-oxoacyl-CoA synthase (18:0) (EC 2.3.1.199), encoded by KAJ9526545.1.
- 3-Oxooctadecanoyl-CoA + H+ + NADPH => 3-Hydroxyoctadecanoyl-CoA + NADP+ in the cytoplasm. 3-oxoacyl-CoA reductase (18:0) (EC 1.1.1.330), encoded by KAJ9507710.1.
- 3-Hydroxyoctadecanoyl-CoA => H2O + (2E)-Octadecenoyl-CoA in the cytoplasm. 3-hydroxyacyl-CoA dehydratase (18:1(2E)) (EC 4.2.1.134, 4.2.1.17), encoded by KAJ9526608.1.
- H+ + NADPH + (2E)-Octadecenoyl-CoA => NADP+ + Stearoyl-CoA (n-C18:0CoA) in the cytoplasm. trans-2-enoyl-CoA reductase (18:0) (NADPH) (EC 1.3.1, 1.3.1.38, 1.3.1.93), encoded by KAJ9506583.1.
- 2 Ferrocytochrome b5 + 2 H+ + O2 + Stearoyl-CoA (n-C18:0CoA) => 2 Ferricytochrome b5 + 2 H2O + (9Z)-octadecenoyl-coa in the cytoplasm. stearoyl-CoA delta9-desaturase (EC 1.14.19.1), encoded by KAJ9516088.1.
- H2O + (9Z)-octadecenoyl-coa => CoA + H+ + octadecenoate (18:1(9Z)) in the cytoplasm. fatty-acyl-CoA hydrolase (18:1(9Z)), encoded by KAJ9505000.1.
- H2O + Stearoyl-CoA (n-C18:0CoA) => CoA + H+ + octadecanoate (n-C18:0) in the cytoplasm. stearoyl-CoA hydrolase (EC 3.1.2.2), encoded by KAJ9505000.1.
- H2O + Palmitoyl-CoA (n-C16:0CoA) => CoA + H+ + Hexadecanoate (n-C16:0) in the cytoplasm. palmitoyl-CoA hydrolase (16:0) (EC 3.1.2.2, 3.1.2.22), encoded by KAJ9505000.1.
- H2O + linoleic coenzyme A => CoA + H+ + linoleic acid (all cis C18:2) n-6 in the cytoplasm. linoleoyl-CoA hydrolase (18:2(9Z,12Z)) (EC 3.1.2, 3.1.2.2), encoded by KAJ9505000.1.
- H2O + alpha-Linolenoyl-CoA => CoA + H+ + alpha-Linolenic acid, C18:3, n-3 in the cytoplasm. alpha-Linolenoyl-CoA hydrolase (18:3(9Z,12Z,15Z)) (EC 3.1.2.2), encoded by KAJ9505000.1.
- H+ + linoleic coenzyme A + NADH + O2 => 2 H2O + gamma-linolenoyl-CoA + NAD+ in the cytoplasm. Linoleoyl-CoA, hydrogen-donor:oxygen oxidoreductase, encoded by KAJ9523429.1.
- H2O + gamma-linolenoyl-CoA => CoA + H+ + gamma-linolenic acid in the cytoplasm. gamma-Linolenoyl-CoA hydrolase (18:3(6Z,9Z,12Z)) (EC 3.1.2.2), encoded by KAJ9505000.1.